997 (emmaatlls/git_repository_emma): Tyrosine metabolism
Organism: an organism or community that the file does not name
6 reactions and 8 genes.
The model file names no subsystems; reactions are grouped by the subsystem or pathway that their identifiers have in BiGG, VMH, KEGG or MetaCyc, so a group may be only a fragment of its pathway.

1. 4 Hydroxyphenylpyruvateoxygen oxidoreductase, EC 1.13.11.27
   3-(4-Hydroxyphenyl)pyruvate + O2 → CO2 + Homogentisate  (cytosol)
   Genes: HOBPFJ_00957

2. Homogentisateoxygen 1 2 oxidoreductase  decyclizing, EC 1.13.11.5
   Homogentisate + O2 → 4 Maleylacetoacetate + H+  (cytosol)
   Genes: HOBPFJ_04816

3. Maleylacetoacetate isomerase, EC 5.2.1.2
   4 Maleylacetoacetate → 4 Fumarylacetoacetate  (cytosol)
   Genes: HOBPFJ_00573 or HOBPFJ_01352 or HOBPFJ_01905 or HOBPFJ_04818

4. Fumarylacetoacetase, EC 3.7.1.2
   4 Fumarylacetoacetate + H2O → Acetoacetate + Fumarate + H+  (cytosol)
   Genes: HOBPFJ_04817

5. 2-hydroxyhepta-2,4-diene-1,7-dioate isomerase
   2-Hydroxyhepta-2-4-dienedioate ⇌ 2-Oxohept-3-ene-1,7-dioate  (cytosol)
   Genes: HOBPFJ_01052

6. 2-oxo-hept-3-ene-1,7-dioate hydratase, EC 4.2.1.-
   2-Oxohept-3-ene-1,7-dioate + H2O → 2,4-Dihydroxyhept-2-enedioate  (cytosol)

Genes: HOBPFJ_00957, HOBPFJ_04817, HOBPFJ_04816, HOBPFJ_01052, HOBPFJ_00573, HOBPFJ_01352, HOBPFJ_01905, HOBPFJ_04818